1261071.4 (emmamglass/Gardnerella_Pangenome): Ubiquinone and other terpenoid-quinone biosynthesis
Organism: Gardnerella vaginalis JCP8522
7 reactions and 3 genes.
The model file names no subsystems; reactions are grouped by the subsystem or pathway that their identifiers have in BiGG, VMH, KEGG or MetaCyc, so a group may be only a fragment of its pathway.
The model names genes by KEGG entries, such as gvh:HMPREF9231_0222. These are probably homologs, not this organism's own genes.

1. Tyrosine Transaminase (rxn37937_c), EC 2.6.1.1, 2.6.1.5, 2.6.1.57
   2-Oxoglutarate + L-Tyrosine ⇌ p-hydroxyphenylpyruvate + L-Glutamate  (cytosol)
   Genes: gvh:HMPREF9231_0222

2. rxn04673 (rxn04673_c), EC 2.5.1.-
   1-4-Dihydroxy-2-naphthoate + Phytyl diphosphate → Demethylphylloquinone + CO2 + PPi + 2 H+  (cytosol)
   Genes: gvh:HMPREF9231_0993

3. rxn04674 (rxn04674_c), EC 2.1.1.163
   S-Adenosyl-L-methionine + Demethylphylloquinone → Vitamin K1 + S-Adenosyl-homocysteine + H+  (cytosol)
   Genes: limn:HKT17_03515

4. R08774 (rxn15783_c), EC 2.1.1.201
   2-Polyprenyl-6-methoxy-1,4-benzoquinone + S-Adenosyl-L-methionine ⇌ 2-Polyprenyl-3-methyl-6-methoxy-1,4-benzoquinone + S-Adenosyl-homocysteine + H+  (cytosol)
   Genes: limn:HKT17_03515

5. S-Adenosyl-L-Methione:Demethylmenaquinone Methyltransferase (rxn06831_c), EC 2.1.1.163
   S-Adenosyl-L-methionine + 2dmmq7 ⇌ mql7 + S-Adenosyl-homocysteine + H+  (cytosol)
   Genes: limn:HKT17_03515

6. S-adenosyl-L-methione:demethylmenaquinol methyltransferase (rxn16584_c), EC 2.1.1.163
   Demethylmenaquinol + S-Adenosyl-L-methionine ⇌ Menaquinol + S-Adenosyl-homocysteine + H+  (cytosol)
   Genes: limn:HKT17_03515

7. rxn03397_c, EC 2.1.1.201
   2-Octaprenyl-6-methoxy-1,4-benzoquinone + S-Adenosyl-L-methionine → 2-Octaprenyl-3-methyl-6-methoxy-1,4-benzoquinone + S-Adenosyl-homocysteine + H+  (cytosol)
   Genes: limn:HKT17_03515

Genes: gvh:HMPREF9231_0222, gvh:HMPREF9231_0993, limn:HKT17_03515